Dioxin degradation in Escherichia coli (strain SMS-3-5 / SECEC)
Subsystem of Path2Models BMID000000140355, a genome-scale metabolic model of Escherichia coli (strain SMS-3-5 / SECEC). It holds 8 reactions and 12 genes.
The model assigns no subsystems; reactions are grouped by the KEGG pathway of their KEGG reaction, so a group may be only a fragment of its pathway. Arrows are two-way because the pipeline did not curate directions.

reaction | equation | compartment | EC | gene rule | PMID
R02601 | H2O + 2-Hydroxy-2,4-pentadienoate ⇌ 4-hydroxy-2-oxopentanoate | intracellular | 4.2.1.-, 4.2.1.80 | EcSMS35_0381 or MetaCyc_GHHB_379_MONOMER | -
4-hydroxy-2-oxopentanoate pyruvate-lyase (acetaldehyde-forming) | pyruvate + acetaldehyde ⇌ 4-hydroxy-2-oxopentanoate | intracellular | 4.1.3.39 | EcSMS35_0383 or MetaCyc_GHHB_381_MONOMER | -
acetaldehyde:NAD+ oxidoreductase (CoA-acetylating) | H(+) + NADH(2-) + acetyl-CoA(4-) ⇌ CoA + acetaldehyde + NAD(+) | intracellular | 1.2.1.10 | EcSMS35_0382 or EcSMS35_1901 or EcSMS35_2601 or MetaCyc_GHHB_3911_MONOMER or MetaCyc_GHHB_380_MONOMER | -
biphenyl,NADH2:oxygen oxidoreductase (2,3-hydroxylating) | H(+) + NADH(2-) + biphenyl + dioxygen ⇌ (1S,2R)-3-phenylcyclohexa-3,5-diene-1,2-diol + NAD(+) | intracellular | 1.14.12.18 | EcSMS35_2693 or EcSMS35_2695 | -
biphenyl,NADH:oxygen oxidoreductase (2,3-hydroxylating) | H(+) + biphenyl + dioxygen + NADPH ⇌ (1S,2R)-3-phenylcyclohexa-3,5-diene-1,2-diol + NADP(+) | intracellular | 1.14.12.18 | EcSMS35_2693 or EcSMS35_2695 | -
R05262 | H(+) + dioxygen + NADPH + 4-chlorobiphenyl ⇌ NADP(+) + (1S,2R)-3-(4-chlorophenyl)cyclohexa-3,5-diene-1,2-diol | intracellular | 1.14.12.18 | EcSMS35_2693 or EcSMS35_2695 | -
biphenyl,NADH:oxygen oxidoreductase (2,3-hydroxylating) | H(+) + NADH(2-) + dioxygen + 4-chlorobiphenyl ⇌ (1S,2R)-3-(4-chlorophenyl)cyclohexa-3,5-diene-1,2-diol + NAD(+) | intracellular | 1.14.12.18 | EcSMS35_2693 or EcSMS35_2695 | -
R03966 | (3E)-2-oxohex-3-enedioate ⇌ (3E)-2-oxohex-3-enedioate | intracellular | 5.3.2.-, 5.3.2.6 | EcSMS35_1713 | -

Genes: EcSMS35_0383, MetaCyc_GHHB_381_MONOMER, EcSMS35_0381, MetaCyc_GHHB_379_MONOMER, EcSMS35_1713, EcSMS35_0382, EcSMS35_1901, EcSMS35_2601, MetaCyc_GHHB_3911_MONOMER, MetaCyc_GHHB_380_MONOMER, EcSMS35_2693, EcSMS35_2695